AGORA2 Aeromonas hydrophila 187, a genome-scale metabolic model of Aeromonas hydrophila 187: subsystems with one or two reactions

Toluene degradation
- (Hydroxymethylphenyl)succinyl-CoA + Nicotinamide adenine dinucleotide ⇌ Benzoylsuccinyl-CoA + proton + Nicotinamide adenine dinucleotide - reduced in the cytosol. (3S)-3-Hydroxyacyl-CoA:NAD+ oxidoreductase, encoded by F880_RS0117610 or F880_RS0113975.
- 4-Methylmuconolactone ⇌ 3-Methylmuconolactone in the cytosol. 4-Carboxymethyl-4-methylbut-2-en-1,4-olide methylmutase, encoded by WP_005307779.1 or WP_011704108.1.

Carbon fixation pathways in prokaryotes
- 3-hydroxypropanoyl-CoA(4-) ⇌ Water + acryloyl-CoA(4-) in the cytosol. 3-Hydroxypropionyl-CoA hydro-lyase, encoded by (F880_RS0117610 or F880_RS0102510 or WP_026141094.1 or F880_RS0113975 or WP_017781399.1 or WP_017781410.1 or WP_017782647.1 or F880_RS0102430 or F880_RS0116135) or (F880_RS0118165 or WP_017783296.1).

Steroid metabolism
- Acetyl-CoA + cortisol ⇌ Coenzyme A + Hydrocortisone acetate in the cytosol. Acetyl-CoA:cortisol O-acetyltransferase, encoded by WP_005307587.1.
- 25(S)-trihydroxycoprostanoyl-CoA + Nicotinamide adenine dinucleotide ⇌ 3a,7a-Dihydroxy-5b-24-oxocholestanoyl-CoA + proton + Nicotinamide adenine dinucleotide - reduced in the cytosol. 3alpha,7alpha,24-trihydroxy-5beta-cholestanoyl-CoA oxidoreductase (NAD), encoded by F880_RS0113975 or F880_RS0117610.

Phosphonate and phosphinate metabolism
- (2-Aminoethyl)phosphonate + Pyruvate → L-alanine + Phosphonoacetaldehyde in the cytosol. 2 aminoethylphosphonate pyruvate transaminase (EC 2.6.1.37), encoded by F880_RS0113245.

Ether lipid metabolism
- Acyl coenzyme A + 1-Alkenylglycerophosphocholine ⇌ Choline plasmalogen + Coenzyme A + proton in the cytosol. Acyl-CoA:1-O-alk-1-enyl-glycero-3-phosphocholine 2-O-acyltransferase, encoded by WP_010635674.1.

Benzoate degradation
- cis-1,2-dihydroxycyclohexa-3,5-diene-1-carboxylate + Nicotinamide adenine dinucleotide → Catechol + Carbon dioxide + proton + Nicotinamide adenine dinucleotide - reduced in the cytosol. 1,2-dihydrodihydroxybenzoate dehydrogenase (EC 1.3.1.25), encoded by WP_017781354.1.
- 5-Oxo-4,5-dihydrofuran-2-acetate + Water → 3-Oxoadipate + proton in the cytosol. 3-oxoadipate enol-lactone hydrolase (EC 3.1.1.24), encoded by F880_RS0105220 or F880_RS0105675.

C5-branched dibasic acid metabolism
- (3S)-Citryl-CoA ⇌ Acetyl-CoA + proton + Oxaloacetate in the cytosol. (3S)-citryl-CoA oxaloacetate-lyase (acetyl-CoA-forming), encoded by F880_RS0114445 or WP_005300892.1.

Diphthamide synthesis
- ATP + Ammonium + Peptide diphthine ⇌ ADP + proton + Peptide diphthamide + hydrogenphosphate in the cytosol. Diphthine:ammonia ligase (ADP-forming), encoded by WP_017764003.1.

Polyketide sugar unit biosynthesis
- CDP-4-dehydro-3-6-dideoxy-D-glucose + Water + Nicotinamide adenine dinucleotide ⇌ CDP-4-dehydro-6-deoxy-D-glucose + proton + Nicotinamide adenine dinucleotide - reduced in the cytosol. CDP-4-dehydro-3,6-dideoxy-D-glucose:NAD+ 3-oxydoreductase, encoded by WP_017782802.1.
- CDP-4-dehydro-3-6-dideoxy-D-glucose + Water + Nicotinamide adenine dinucleotide phosphate ⇌ CDP-4-dehydro-6-deoxy-D-glucose + proton + Nicotinamide adenine dinucleotide phosphate - reduced in the cytosol. CDP-4-dehydro-3,6-dideoxy-D-glucose:NADP+ 3-oxydoreductase, encoded by WP_017782802.1.

Nicotine degradation
- 2,3-Dimethylmalate ⇌ Propionate + Pyruvate in the cytosol. 2,3-Dimethylmalate pyruvate-lyase, encoded by WP_005308376.1.
- Methylitaconate ⇌ 2,3-Dimethylmaleate in the cytosol. Methylitaconate delta2-delta3-isomerase, encoded by WP_017781606.1.

Heparan sulfate degradation
- Water + Lactulose → D-Fructose + D-Galactose in the cytosol. B-galactosidase (Lactulose), encoded by 1268077.3.202_12.peg.

tRNA Charging
- L-Glutamyl-tRNA(Glu) + proton + Nicotinamide adenine dinucleotide phosphate - reduced → L-Glutamate 1-semialdehyde + Nicotinamide adenine dinucleotide phosphate + tRNA (Glu) in the cytosol. glutamyl-tRNA reductase (EC 1.2.1.70), encoded by F880_RS0104325 or WP_026140915.1.
- ATP + L-glutamate + tRNA (Glu) → AMP + L-Glutamyl-tRNA(Glu) + Diphosphate in the cytosol. Glutamyl-tRNA synthetase (EC 6.1.1.17), encoded by F880_RS0102850.

Tetrahydrobiopterin metabolism
- GTP + Water → 7,8-dihydroneopterin 3-triphosphate(4-) + Formate + proton in the cytosol. GTP Cyclohydrolase I (EC 3.5.4.16), encoded by 1268077.3.1106_1.peg.
- 4a-hydroxytetrahydrobiopterin → 6,7-dihydrobiopterin + Water in the cytosol. Tetrahydrobiopterin-4A-Carbinolamine Dehydratase, encoded by F880_RS0113485 or WP_017782731.1 or F880_RS0113480.

Glycosphingolipid metabolism
- gibberellin A1(1-) + Water → GA2 + D-Galactose in the cytosol. Beta-Galactosidase (EC 3.2.1.23), encoded by F880_RS0101035.

Arachidonic acid metabolism
- 5(S)-HPETE(1-) + 2 Reduced glutathione → 5(S)-HETE + Oxidized glutathione + Water in the cytosol. Glutathione Peroxidase (EC 1.11.1.9), encoded by WP_005302916.1 or WP_017782634.1 or WP_017782231.1 or F880_RS0112790 or F880_RS0109465.

Biosynthesis of siderophore group nonribosomal peptides
- Water + Isochorismate → 2,3-Dihydro-2,3-dihydroxybenzoate + Pyruvate in the cytosol. isochorismatase (EC 3.3.2.1), encoded by WP_005302521.1 or F880_RS0103820 or WP_017781575.1 or F880_RS0115970 or WP_005304086.1 or F880_RS0108205 or WP_017781352.1.

Histone phosphorylation
- Protein serine ⇌ [Protein]-D-serine in the cytosol. [Protein]-L-serine epimerase, encoded by F880_RS0119805 or WP_005306974.1.
- ATP + Protein histidine → ADP + proton + Protein N-pros-phosphohistidine in the cytosol. ATP:protein-L-histidine N(pi)-phosphotransferase, encoded by F880_RS0103605 or F880_RS0108585 or WP_005304335.1 or WP_017781544.1.

Limonene and pinene degradation
- cis-2-Methyl-5-isopropylhexa-2,5-dienal + Water + Nicotinamide adenine dinucleotide ⇌ cis-2-Methyl-5-isopropylhexa-2,5-dienoic acid + 2 proton + Nicotinamide adenine dinucleotide - reduced in the cytosol. cis-2-Methyl-5-isopropylhexa-2,5-dienal dehydrogenase, encoded by F880_RS0115940 or F880_RS0113210 or WP_017782697.1 or WP_017764176.1.
- Water + Nicotinamide adenine dinucleotide + trans-2-Methyl-5-isopropylhexa-2,5-dienal ⇌ 2 proton + Nicotinamide adenine dinucleotide - reduced + trans-2-Methyl-5-isopropylhexa-2,5-dienoic acid in the cytosol. trans-2-Methyl-5-isopropylhexa-2,5-dienal dehydrogenase, encoded by F880_RS0113210 or WP_017782697.1 or WP_017764176.1 or F880_RS0115940.

Naphthalene degradation
- 2-Methylnaphthalene + Fumarate → Naphthyl-2-methyl-succinic acid in the cytosol. Spore photoproduct lyase (EC 4.1.99.-), encoded by WP_005298092.1 or WP_005298666.1.

D-Arginine and D-ornithine metabolism
- Ornithine ⇌ D-ornithinium(1+) in the cytosol. Ornithine racemase, encoded by F880_RS0113975 or F880_RS0117610.

Oxalate metabolism
- ATP + Coenzyme A + proton + oxalate(2-) ⇌ AMP + oxalyl-CoA + Diphosphate in the cytosol. Oxalate:CoA ligase (AMP-forming) (EC 6.2.1.8), encoded by F880_RS0105050.

Cyanoamino acid metabolism
- (Z)-Phenylacetaldehyde oxime ⇌ Benzyl cyanide + Water in the cytosol. (Z)-phenylacetaldehyde-oxime hydro-lyase, encoded by WP_017782072.1 or F880_RS0107990 or WP_005302179.1 or F880_RS0115370.

Aminophosphonate metabolism
- Water + Phosphonoacetaldehyde → Acetaldehyde + hydrogenphosphate in the cytosol. phosphonoacetaldehyde hydrolase (EC 3.11.1.1), encoded by WP_017782699.1 or F880_RS0113235.

CoA catabolism
- Water + pantetheine → cysteaminium + (R)-Pantothenate in the cytosol. (R)-Pantetheine Amidohydrolase (EC 3.5.1.92), encoded by F880_RS0109985 or WP_017782311.1.
- N-[(R)-pantothenoyl]-L-cysteinate + ATP ⇌ N-((R)-4-Phosphopantothenoyl)-L-cysteine + ADP + proton in the cytosol. ATP:Pantothenate 4-Phosphotransferase (EC 2.7.1.33), encoded by F880_RS0100715.

Oxidative phosphorylation
- Water + Diphosphate → proton + 2 hydrogenphosphate in the cytosol. Inorganic Diphosphatase (EC 3.6.1.1), encoded by F880_RS0107645 or (F880_RS0103435 or WP_005304649.1).

Lipoate metabolism
- ATP + Lipoate ⇌ lipoyl-AMP(1-) + Diphosphate in the cytosol. RE1944 (EC 2.3.1.65), encoded by F880_RS0119755 or F880_RS0117395.

Phosphatidylinositol phosphate metabolism
- Water + 1-phosphatidyl-1D-myo-inositol 3-phosphate(3-) ⇌ 1-phosphatidyl-1D-myo-inositol(1-) + hydrogenphosphate in the cytosol. RE3270C, encoded by WP_017782761.1.

Isoquinoline alkaloid biosynthesis
- 1,2-Dehydroreticulinium + Nicotinamide adenine dinucleotide phosphate - reduced ⇌ Nicotinamide adenine dinucleotide phosphate + (R)-Reticuline in the cytosol. (R)-reticuline:NADP+ oxidoreductase, encoded by F880_RS0118665.
- S-Adenosyl-L-methionine + Phospholipid olefinic fatty acid ⇌ S-Adenosyl-L-homocysteine + proton + Phospholipid methylene fatty acid in the cytosol. S-Adenosyl-L-methionine:unsaturated-phospholipid methyltransferase, encoded by F880_RS0117915.

Carbon fixation in photosynthetic organisms
- Water + Sedoheptulose 1,7-bisphosphate → hydrogenphosphate + Sedoheptulose 7-phosphate in the cytosol. Sedoheptulose 1,7-bisphosphate 1-phosphohydrolase, encoded by F880_RS0114165.

Bile acid synthesis
- Nicotinamide adenine dinucleotide + 5beta-cholestane-3alpha,7alpha,26-triol ⇌ proton + Nicotinamide adenine dinucleotide - reduced + 3alpha,7alpha-dihydroxy-5beta-cholestan-26-al in the cytosol. Alcohol Dehydrogenase Bile Acid Biosynthesis, encoded by WP_017781839.1 or WP_017783238.1 or F880_RS0106155 or F880_RS0119070 or WP_017783415.1 or F880_RS0115415.